Organism: Bos taurus
Category: Metabolic

Summary:
A triglyceride (TG, triacylglycerol, TAG, or triacylglyceride) is an ester derived from glycerol and three fatty acids. Triglycerides are the main constituents of body fat in humans and other animals, as well as vegetable fat. They are also present in the blood to enable the bidirectional transference of adipose fat and blood glucose from the liver, and are a major component of human skin oils (Wikipedia). De novo biosynthesis of triglycerides is also known as the phosphatidic acid pathway, and it is mainly associated with the liver and adipose tissue. All membrane-localized enzymes are coloured dark green in the image. First, dihydroxyacetone phosphate (or glycerone phosphate) from glycolysis is used by the cytosolic enzyme glycerol-3-phosphate dehydrogenase [NAD(+)] to synthesize sn-glycerol 3-phosphate. Second, the mitochondrial outer membrane enzyme glycerol-3-phosphate acyltransferase esterifies an acyl-group to the sn-1 position of sn-glycerol 3-phosphate to form 1-acyl-sn-glycerol 3-phosphate (lysophosphatidic acid or LPA). The next three steps are localized to the endoplasmic reticulum membrane. The enzyme 1-acyl-sn-glycerol-3-phosphate acyltransferase converts LPA into phosphatidic acid (1,2-diacyl-sn-glycerol 3-phosphate) by esterifying an acyl-group to the sn-2 position of the glycerol backbone. Next, magnesium-dependent phosphatidate phosphatase catalyzes the conversion of phosphatidic acid into diacylglycerol. Last, the enzyme diacylglycerol O-acyltransferase synthesizes triacylglycerol from diacylglycerol and a fatty acyl-CoA.

Proteins:
Glycerol-3-phosphate dehydrogenase [NAD(+)], cytoplasmic (GPD1, Q5EA88); Dihydroxyacetone phosphate acyltransferase (GNPAT, A4IF87); Lipin 1 (LPIN1, E1BPE8); Diacylglycerol O-acyltransferase 1 (DGAT1, Q8MK44); 1-acyl-sn-glycerol-3-phosphate acyltransferase alpha (AGPAT1, Q95JH2)

Metabolites:
Coenzyme A; DG(21:0/10:0/0:0); Decanoyl-CoA; Dihydroxyacetone phosphate; Glycerol 3-phosphate; Heneicosanoyl-CoA; Hydrogen Ion; LPA(21:0/0:0); NAD; NADH; PA(21:0/10:0); Phosphate; TG(21:0/10:0/13:0); Tridecanoyl-CoA; Water

Reactions:
1. NADH + Dihydroxyacetone phosphate + Hydrogen Ion => NAD + Glycerol 3-phosphate; enzyme: Glycerol-3-phosphate dehydrogenase [NAD(+)], cytoplasmic (GPD1)
2. Heneicosanoyl-CoA + Glycerol 3-phosphate => Coenzyme A + LPA(21:0/0:0); enzyme: Dihydroxyacetone phosphate acyltransferase (GNPAT)
3. Transport: LPA(21:0/0:0) [Mitochondrial Outer Membrane] => LPA(21:0/0:0) [Endoplasmic Reticulum Membrane]
4. LPA(21:0/0:0) + Decanoyl-CoA => Coenzyme A + PA(21:0/10:0); enzyme: 1-acyl-sn-glycerol-3-phosphate acyltransferase alpha (AGPAT1)
5. Water + PA(21:0/10:0) => DG(21:0/10:0/0:0) + Phosphate; enzyme: Lipin 1 (LPIN1)
6. DG(21:0/10:0/0:0) + Tridecanoyl-CoA => Coenzyme A + TG(21:0/10:0/13:0); enzyme: Diacylglycerol O-acyltransferase 1 (DGAT1)

Linked pathways:
Glycolysis via Dihydroxyacetone phosphate

Pathway: De Novo Triacylglycerol Biosynthesis TG(21:0/10:0/13:0) (SMP0108339, PW109381)